Peptide metabolism in an organism or community that the file does not name
Subsystem of Psychrobacter_sp_S38_bc33_testmultiplegenomes (TheMEMOLab/SalmonMicrobialGenomeAtlas_SMGA), a genome-scale metabolic model of an organism or community that the file does not name. It holds 18 reactions and 5 genes.

- L-alanyl-L-aspartate + H2O ⇌ L-alanine + L-aspartate in the cytosol. Hydrolysis of L-alanyl-L-aspartate, encoded by (Psychrobacter_sp._S38_bc33__testmultiplegenomes.RAST.CDS.1602 or Psychrobacter_sp._S38_bc33__testmultiplegenomes.RAST.CDS.324) or Psychrobacter_sp._S38_bc33__testmultiplegenomes.RAST.CDS.2418 or Psychrobacter_sp._S38_bc33__testmultiplegenomes.RAST.CDS.2779 or Psychrobacter_sp._S38_bc33__testmultiplegenomes.RAST.CDS.1150.
- L-alanyl-L-glutamine + H2O ⇌ L-alanine + L-glutamine in the cytosol. Hydrolysis of L-alanyl-L-glutamine, encoded by (Psychrobacter_sp._S38_bc33__testmultiplegenomes.RAST.CDS.324 or Psychrobacter_sp._S38_bc33__testmultiplegenomes.RAST.CDS.1602) or Psychrobacter_sp._S38_bc33__testmultiplegenomes.RAST.CDS.2418 or Psychrobacter_sp._S38_bc33__testmultiplegenomes.RAST.CDS.2779 or Psychrobacter_sp._S38_bc33__testmultiplegenomes.RAST.CDS.1150.
- L-alanyl-L-glutamate + H2O ⇌ L-alanine + L-glutamate in the cytosol. Hydrolysis of L-alanyl-L-glutamate, encoded by (Psychrobacter_sp._S38_bc33__testmultiplegenomes.RAST.CDS.1602 or Psychrobacter_sp._S38_bc33__testmultiplegenomes.RAST.CDS.324) or Psychrobacter_sp._S38_bc33__testmultiplegenomes.RAST.CDS.2418 or Psychrobacter_sp._S38_bc33__testmultiplegenomes.RAST.CDS.2779 or Psychrobacter_sp._S38_bc33__testmultiplegenomes.RAST.CDS.1150.
- L-alanylglycine + H2O ⇌ L-alanine + Glycine in the cytosol. Hydrolysis of L-alanylglycine, encoded by (Psychrobacter_sp._S38_bc33__testmultiplegenomes.RAST.CDS.324 or Psychrobacter_sp._S38_bc33__testmultiplegenomes.RAST.CDS.1602) or Psychrobacter_sp._S38_bc33__testmultiplegenomes.RAST.CDS.2418 or Psychrobacter_sp._S38_bc33__testmultiplegenomes.RAST.CDS.2779 or Psychrobacter_sp._S38_bc33__testmultiplegenomes.RAST.CDS.1150.
- L-alanyl-L-histidine + H2O ⇌ L-alanine + L-histidine in the cytosol. Hydrolysis of L-alanyl-L-histidine, encoded by (Psychrobacter_sp._S38_bc33__testmultiplegenomes.RAST.CDS.1602 or Psychrobacter_sp._S38_bc33__testmultiplegenomes.RAST.CDS.324) or Psychrobacter_sp._S38_bc33__testmultiplegenomes.RAST.CDS.2418 or Psychrobacter_sp._S38_bc33__testmultiplegenomes.RAST.CDS.2779 or Psychrobacter_sp._S38_bc33__testmultiplegenomes.RAST.CDS.1150.
- L-alanyl-L-leucine + H2O ⇌ L-alanine + L-leucine in the cytosol. Hydrolysis of L-alanyl-L-leucine, encoded by (Psychrobacter_sp._S38_bc33__testmultiplegenomes.RAST.CDS.324 or Psychrobacter_sp._S38_bc33__testmultiplegenomes.RAST.CDS.1602) or Psychrobacter_sp._S38_bc33__testmultiplegenomes.RAST.CDS.2418 or Psychrobacter_sp._S38_bc33__testmultiplegenomes.RAST.CDS.2779 or Psychrobacter_sp._S38_bc33__testmultiplegenomes.RAST.CDS.1150.
- L-alanyl-L-threonine + H2O ⇌ L-alanine + L-threonine in the cytosol. Hydrolysis of L-alanyl-L-threonine, encoded by (Psychrobacter_sp._S38_bc33__testmultiplegenomes.RAST.CDS.1602 or Psychrobacter_sp._S38_bc33__testmultiplegenomes.RAST.CDS.324) or Psychrobacter_sp._S38_bc33__testmultiplegenomes.RAST.CDS.2418 or Psychrobacter_sp._S38_bc33__testmultiplegenomes.RAST.CDS.2779 or Psychrobacter_sp._S38_bc33__testmultiplegenomes.RAST.CDS.1150.
- H2O + L-methionyl-L-alanine ⇌ L-alanine + L-methionine in the cytosol. Hydrolysis of L-methionyl-L-alanine, encoded by (Psychrobacter_sp._S38_bc33__testmultiplegenomes.RAST.CDS.324 or Psychrobacter_sp._S38_bc33__testmultiplegenomes.RAST.CDS.1602) or Psychrobacter_sp._S38_bc33__testmultiplegenomes.RAST.CDS.2418 or Psychrobacter_sp._S38_bc33__testmultiplegenomes.RAST.CDS.2779 or Psychrobacter_sp._S38_bc33__testmultiplegenomes.RAST.CDS.1150.
- Glycyl-L-methionine + H2O ⇌ Glycine + L-methionine in the cytosol. Hydrolysis of Glycyl-L-methionine, encoded by (Psychrobacter_sp._S38_bc33__testmultiplegenomes.RAST.CDS.1602 or Psychrobacter_sp._S38_bc33__testmultiplegenomes.RAST.CDS.324) or Psychrobacter_sp._S38_bc33__testmultiplegenomes.RAST.CDS.2418 or Psychrobacter_sp._S38_bc33__testmultiplegenomes.RAST.CDS.2779 or Psychrobacter_sp._S38_bc33__testmultiplegenomes.RAST.CDS.1150.
- Glycyl-L-asparagine + H2O ⇌ L-asparagine + Glycine in the cytosol. Hydrolysis of Glycyl-L-asparagine, encoded by (Psychrobacter_sp._S38_bc33__testmultiplegenomes.RAST.CDS.1602 or Psychrobacter_sp._S38_bc33__testmultiplegenomes.RAST.CDS.324) or Psychrobacter_sp._S38_bc33__testmultiplegenomes.RAST.CDS.2418 or Psychrobacter_sp._S38_bc33__testmultiplegenomes.RAST.CDS.2779 or Psychrobacter_sp._S38_bc33__testmultiplegenomes.RAST.CDS.1150.
- Glycyl-L-aspartate + H2O ⇌ L-aspartate + Glycine in the cytosol. Hydrolysis of Glycyl-L-aspartate, encoded by (Psychrobacter_sp._S38_bc33__testmultiplegenomes.RAST.CDS.1602 or Psychrobacter_sp._S38_bc33__testmultiplegenomes.RAST.CDS.324) or Psychrobacter_sp._S38_bc33__testmultiplegenomes.RAST.CDS.2418 or Psychrobacter_sp._S38_bc33__testmultiplegenomes.RAST.CDS.2779 or Psychrobacter_sp._S38_bc33__testmultiplegenomes.RAST.CDS.1150.
- Glycyl-L-glutamine + H2O ⇌ L-glutamine + Glycine in the cytosol. Hydrolysis of Glycyl-L-glutamine, encoded by (Psychrobacter_sp._S38_bc33__testmultiplegenomes.RAST.CDS.324 or Psychrobacter_sp._S38_bc33__testmultiplegenomes.RAST.CDS.1602) or Psychrobacter_sp._S38_bc33__testmultiplegenomes.RAST.CDS.2418 or Psychrobacter_sp._S38_bc33__testmultiplegenomes.RAST.CDS.2779 or Psychrobacter_sp._S38_bc33__testmultiplegenomes.RAST.CDS.1150.
- Glycyl-L-glutamate + H2O ⇌ L-glutamate + Glycine in the cytosol. Hydrolysis of Glycyl-L-glutamate, encoded by (Psychrobacter_sp._S38_bc33__testmultiplegenomes.RAST.CDS.324 or Psychrobacter_sp._S38_bc33__testmultiplegenomes.RAST.CDS.1602) or Psychrobacter_sp._S38_bc33__testmultiplegenomes.RAST.CDS.2418 or Psychrobacter_sp._S38_bc33__testmultiplegenomes.RAST.CDS.2779 or Psychrobacter_sp._S38_bc33__testmultiplegenomes.RAST.CDS.1150.
- Glycylleucine + H2O ⇌ Glycine + L-leucine in the cytosol. Hydrolysis of Glycylleucine (EC 3.4.11.2), encoded by (Psychrobacter_sp._S38_bc33__testmultiplegenomes.RAST.CDS.1602 or Psychrobacter_sp._S38_bc33__testmultiplegenomes.RAST.CDS.324) or Psychrobacter_sp._S38_bc33__testmultiplegenomes.RAST.CDS.2418 or Psychrobacter_sp._S38_bc33__testmultiplegenomes.RAST.CDS.2779 or Psychrobacter_sp._S38_bc33__testmultiplegenomes.RAST.CDS.1150.
- Glycylphenylalanine + H2O ⇌ Glycine + L-phenylalanine in the cytosol. Hydrolysis of Glycylphenylalanine (EC 3.4.11.2, 3.4.13), encoded by (Psychrobacter_sp._S38_bc33__testmultiplegenomes.RAST.CDS.324 or Psychrobacter_sp._S38_bc33__testmultiplegenomes.RAST.CDS.1602) or Psychrobacter_sp._S38_bc33__testmultiplegenomes.RAST.CDS.2418 or Psychrobacter_sp._S38_bc33__testmultiplegenomes.RAST.CDS.2779 or Psychrobacter_sp._S38_bc33__testmultiplegenomes.RAST.CDS.1150.
- Glycylproline + H2O ⇌ Glycine + L-proline in the cytosol. Hydrolysis of Prolylglycine (EC 3.4.13.18), encoded by (Psychrobacter_sp._S38_bc33__testmultiplegenomes.RAST.CDS.324 or Psychrobacter_sp._S38_bc33__testmultiplegenomes.RAST.CDS.1602) or Psychrobacter_sp._S38_bc33__testmultiplegenomes.RAST.CDS.2418 or Psychrobacter_sp._S38_bc33__testmultiplegenomes.RAST.CDS.2779 or Psychrobacter_sp._S38_bc33__testmultiplegenomes.RAST.CDS.1150.
- Glycyl-L-tyrosine + H2O ⇌ Glycine + L-tyrosine in the cytosol. Hydrolysis of Glycyl-L-tyrosine, encoded by (Psychrobacter_sp._S38_bc33__testmultiplegenomes.RAST.CDS.1602 or Psychrobacter_sp._S38_bc33__testmultiplegenomes.RAST.CDS.324) or Psychrobacter_sp._S38_bc33__testmultiplegenomes.RAST.CDS.2418 or Psychrobacter_sp._S38_bc33__testmultiplegenomes.RAST.CDS.2779 or Psychrobacter_sp._S38_bc33__testmultiplegenomes.RAST.CDS.1150.
- Gly-Cys + H2O → L-cysteine + Glycine in the cytosol. Gly-Cys aminopeptidase, encoded by (Psychrobacter_sp._S38_bc33__testmultiplegenomes.RAST.CDS.1602 or Psychrobacter_sp._S38_bc33__testmultiplegenomes.RAST.CDS.324) or Psychrobacter_sp._S38_bc33__testmultiplegenomes.RAST.CDS.2418 or Psychrobacter_sp._S38_bc33__testmultiplegenomes.RAST.CDS.2779 or Psychrobacter_sp._S38_bc33__testmultiplegenomes.RAST.CDS.1150.